A KEGG organism pathway
Organism: Osmia bicornis bicornis (red mason bee) (Eukaryotes > Animals > Insects > Hymenoptera) (part 3 of 9)
The steps and any description are KEGG's general ones. This genome's genes are matched to them by orthology.

## Reaction sequence 23
5. 4-Fumarylacetoacetate <=> Acetoacetate + Fumarate. Acetoacetate + Fumarate <=> 4-Fumarylacetoacetate + H2O (R01364, EC 3.7.1.2). Catalysed by fumarylacetoacetase: Faa (114878965).

## Reaction sequence 24
1. Pantothenate <=> D-4'-Phosphopantothenate. ATP + Pantothenate <=> ADP + D-4'-Phosphopantothenate (R03018, EC 2.7.1.33). Catalysed by type II pantothenate kinase: fbl (114874444).
2. D-4'-Phosphopantothenate <=> (R)-4'-Phosphopantothenoyl-L-cysteine. ATP + D-4'-Phosphopantothenate + L-Cysteine <=> AMP + Diphosphate + (R)-4'-Phosphopantothenoyl-L-cysteine (R04230, EC 6.3.2.51). Catalysed by phosphopantothenate---cysteine ligase (ATP): Ppcs (114872026).
3. (R)-4'-Phosphopantothenoyl-L-cysteine <=> Pantetheine 4'-phosphate. (R)-4'-Phosphopantothenoyl-L-cysteine <=> Pantetheine 4'-phosphate + CO2 (R03269, EC 4.1.1.36). Catalysed by phosphopantothenoylcysteine decarboxylase: Ppcdc (114876916).
4. Pantetheine 4'-phosphate <=> Dephospho-CoA. ATP + Pantetheine 4'-phosphate <=> Diphosphate + Dephospho-CoA (R03035, EC 2.7.7.3). Catalysed by phosphopantetheine adenylyltransferase / dephospho-CoA kinase: Ppat-Dpck (114874632).
5. Dephospho-CoA <=> CoA. ATP + Dephospho-CoA <=> ADP + CoA (R00130, EC 2.7.1.24). Catalysed by phosphopantetheine adenylyltransferase / dephospho-CoA kinase: Ppat-Dpck.

## Reaction sequence 25
1. Palmitoyl-CoA <=> 3-Dehydrosphinganine. Palmitoyl-CoA + L-Serine <=> 3-Dehydrosphinganine + CoA + CO2 (R01281, EC 2.3.1.50). Catalysed by serine palmitoyltransferase: Spt-I (114874927), lace (114875407).
2. 3-Dehydrosphinganine <=> Sphinganine. Sphinganine + NADP+ <=> 3-Dehydrosphinganine + NADPH + H+ (R02978, EC 1.1.1.102). Catalysed by 3-dehydrosphinganine reductase: Kdsr (114873989).
3. Sphinganine <=> Dihydroceramide. Acyl-CoA + Sphinganine <=> CoA + Dihydroceramide (R06517, EC 2.3.1.291). Catalysed by sphingoid base N-palmitoyltransferase: schlank (114878598).
4. Dihydroceramide <=> N-Acylsphingosine. Dihydroceramide + 2 Ferrocytochrome b5 + Oxygen + 2 H+ <=> N-Acylsphingosine + 2 Ferricytochrome b5 + 2 H2O (R06519, EC 1.14.19.17). Catalysed by sphingolipid 4-desaturase/C4-monooxygenase: ifc (114875777).
5. N-Acylsphingosine <=> Sphingosine. N-Acylsphingosine + H2O <=> Fatty acid + Sphingosine (R01494, EC 3.5.1.23). Catalysed by alkaline ceramidase: bwa (114873631); neutral ceramidase: CDase (114877963).

## Reaction sequence 26
1. (Glc)3 (GlcNAc)2 (Man)9 (Asn)1 <=> (Glc)2 (GlcNAc)2 (Man)9 (Asn)1. H2O + G00009 <=> beta-D-Glucose + G00171 (R05979, EC 3.2.1.106). Catalysed by mannosyl-oligosaccharide glucosidase: GCS1 (114876763).
2. (Glc)2 (GlcNAc)2 (Man)9 (Asn)1 <=> (Glc)1 (GlcNAc)2 (Man)9 (Asn)1. H2O + G00171 <=> D-Glucose + G00010 (R05980, EC 3.2.1.207). Catalysed by mannosyl-oligosaccharide alpha-1,3-glucosidase: GCS2alpha (114879480).
3. (Glc)1 (GlcNAc)2 (Man)9 (Asn)1 <=> (GlcNAc)2 (Man)9 (Asn)1. H2O + G00010 <=> D-Glucose + G00011 (R05981, EC 3.2.1.207). Catalysed by mannosyl-oligosaccharide alpha-1,3-glucosidase: GCS2alpha.
4. (GlcNAc)2 (Man)9 (Asn)1 <=> (GlcNAc)2 (Man)8 (Asn)1. H2O + G00011 <=> D-Mannose + G10694 (R06722, EC 3.2.1.209). Catalysed by endoplasmic reticulum Man9GlcNAc2 1,2-alpha-mannosidase: alpha-Man-Ib (114874226).
5. (GlcNAc)2 (Man)8 (Asn)1 <=> (GlcNAc)2 (Man)5 (Asn)1. G10694 + 3 H2O <=> G00012 + 3 D-Mannose (R12479, EC 3.2.1.113). Catalysed by mannosyl-oligosaccharide alpha-1,2-mannosidase: alpha-Man-Ia (114877797).

## Reaction sequence 27
1. GTP <=> (8S)-3',8-Cyclo-7,8-dihydroguanosine 5'-triphosphate. GTP + S-Adenosyl-L-methionine + Reduced acceptor <=> (8S)-3',8-Cyclo-7,8-dihydroguanosine 5'-triphosphate + 5'-Deoxyadenosine + L-Methionine + Acceptor (R09394, EC 4.1.99.22). Catalysed by GTP 3',8-cyclase / cyclic pyranopterin monophosphate synthase: Mocs1 (114871823).
2. (8S)-3',8-Cyclo-7,8-dihydroguanosine 5'-triphosphate <=> Precursor Z. (8S)-3',8-Cyclo-7,8-dihydroguanosine 5'-triphosphate + H2O <=> Precursor Z + Diphosphate (R11372, EC 4.6.1.17). Catalysed by GTP 3',8-cyclase / cyclic pyranopterin monophosphate synthase: Mocs1.
3. Precursor Z <=> Molybdopterin. Precursor Z + 2 Thiocarboxy-[sulfur-carrier protein] <=> Molybdopterin + 2 Sulfur-carrier protein (R09395, EC 2.8.1.12). Catalysed by molybdopterin synthase catalytic subunit: Mocs2B (114875674).
4. Molybdopterin <=> Adenylated molybdopterin. ATP + Molybdopterin <=> Diphosphate + Adenylated molybdopterin (R09726, EC 2.7.7.75). Catalysed by gephyrin: cin (114874974).
5. Adenylated molybdopterin <=> Molybdoenzyme molybdenum cofactor. Adenylated molybdopterin + Molybdate <=> Molybdoenzyme molybdenum cofactor + AMP + H2O (R09735, EC 2.10.1.1). Catalysed by gephyrin: cin.

## Reaction sequence 28
1. GMP <=> Guanosine. GMP + H2O <=> Guanosine + Orthophosphate (R01227, EC 3.1.3.5). Catalysed by 5'-nucleotidase: Nt5b; 5'-nucleotidase: 114873865.
2. Guanosine <=> Guanine. Guanosine + Orthophosphate <=> Guanine + alpha-D-Ribose 1-phosphate (R02147, EC 2.4.2.1). Catalysed by purine-nucleoside phosphorylase: 114873498.
3. Guanine <=> Xanthine. Guanine + H2O <=> Xanthine + Ammonia (R01676, EC 3.5.4.3). Catalysed by guanine deaminase: DhpD (114882915).
4. Xanthine <=> Urate. Reaction R02103 (114872175, ry), as in step 7 of reaction sequence 12. Alternatively: Reaction R02107 (114872175, ry), as in step 7 of reaction sequence 12.

## Reaction sequence 29
1. L-Methionine <=> S-Adenosyl-L-methionine. Orthophosphate + Diphosphate + S-Adenosyl-L-methionine <=> ATP + L-Methionine + H2O (R00177, EC 2.5.1.6). Catalysed by S-adenosylmethionine synthetase: Sam-S (114879065).
2. S-Adenosyl-L-methionine <=> S-Adenosyl-L-homocysteine. S-Adenosyl-L-methionine + DNA cytosine <=> S-Adenosyl-L-homocysteine + 5-Methylcytosine in DNA (R04858, EC 2.1.1.37). Catalysed by DNA (cytosine-5)-methyltransferase 1: 114874687, Dnmt1a (114875257).
3. S-Adenosyl-L-homocysteine <=> L-Homocysteine. S-Adenosyl-L-homocysteine + H2O <=> Adenosine + L-Homocysteine (R00192, EC 3.13.2.1). Catalysed by adenosylhomocysteinase: 114871776, Ahcy (114881396).
4. L-Serine + L-Homocysteine <=> L-Cystathionine. L-Serine + L-Homocysteine <=> L-Cystathionine + H2O (R01290, EC 4.2.1.22). Catalysed by cystathionine beta-synthase: Cbs (114877262).

## Reaction sequence 30
1. IMP <=> N6-(1,2-Dicarboxyethyl)-AMP. GTP + IMP + L-Aspartate <=> GDP + Orthophosphate + N6-(1,2-Dicarboxyethyl)-AMP (R01135, EC 6.3.4.4). Catalysed by adenylosuccinate synthase: Adss (114874352).
2. N6-(1,2-Dicarboxyethyl)-AMP <=> AMP. N6-(1,2-Dicarboxyethyl)-AMP <=> Fumarate + AMP (R01083, EC 4.3.2.2). Catalysed by adenylosuccinate lyase: Adsl.
3. AMP => ADP. ATP + AMP <=> 2 ADP (R00127, EC 2.7.4.3). Catalysed by adenylate kinase: Ak1 (114871516), 114873212, Ak2 (114874031), 114874591, 114874849; adenylate kinase: Ak6 (114875049); adenylate/nucleoside-diphosphate kinase: 114877052. Alternatively: Nucleoside triphosphate + AMP <=> NDP + ADP (R00333, EC 2.7.4.10). Catalysed by nucleoside-triphosphate--adenylate kinase: Ak3 (114873319).
4. ADP <=> ATP. ATP + NDP <=> ADP + Nucleoside triphosphate (R00331, EC 2.7.4.6). Catalysed by nucleoside-diphosphate kinase: 114870871, nmdyn-D7, awd, 114876557; adenylate/nucleoside-diphosphate kinase: 114877052.

## Reaction sequence 31
1. 1-Phosphatidyl-D-myo-inositol <=> 1-Phosphatidyl-1D-myo-inositol 4-phosphate. ATP + 1-Phosphatidyl-D-myo-inositol <=> ADP + 1-Phosphatidyl-1D-myo-inositol 4-phosphate (R03361, EC 2.7.1.67). Catalysed by phosphatidylinositol 4-kinase A: Pi4KIIIalpha (114881146); phosphatidylinositol 4-kinase type 2: Pi4KIIalpha (114873076); phosphatidylinositol 4-kinase B: 114882982, fwd (114882984).
2. 1-Phosphatidyl-1D-myo-inositol 4-phosphate <=> 1-Phosphatidyl-D-myo-inositol 4,5-bisphosphate. ATP + 1-Phosphatidyl-1D-myo-inositol 4-phosphate <=> ADP + 1-Phosphatidyl-D-myo-inositol 4,5-bisphosphate (R03469, EC 2.7.1.68). Catalysed by 1-phosphatidylinositol-4-phosphate 5-kinase: PIP5K59B (114878788).
3. 1-Phosphatidyl-D-myo-inositol 4,5-bisphosphate <=> D-myo-Inositol 1,4,5-trisphosphate. 1-Phosphatidyl-D-myo-inositol 4,5-bisphosphate + H2O <=> D-myo-Inositol 1,4,5-trisphosphate + 1,2-Diacyl-sn-glycerol (R03435, EC 3.1.4.11). Catalysed by phosphatidylinositol phospholipase C, gamma-1: sl (114871263); phosphatidylinositol phospholipase C, beta: 114871818, 114873220, Plc21C (114877776); phosphatidylinositol phospholipase C, epsilon: 114874280.
4. D-myo-Inositol 1,4,5-trisphosphate <=> 1D-myo-Inositol 1,3,4,5-tetrakisphosphate. ATP + D-myo-Inositol 1,4,5-trisphosphate <=> ADP + 1D-myo-Inositol 1,3,4,5-tetrakisphosphate (R03433, EC 2.7.1.127). Catalysed by 1D-myo-inositol-triphosphate 3-kinase: IP3K1 (114871346), IP3K2 (114873323).

## Reaction sequence 32
1. 1D-myo-Inositol 1,3,4,5-tetrakisphosphate <=> 1D-myo-Inositol 1,3,4-trisphosphate. 1D-myo-Inositol 1,3,4,5-tetrakisphosphate + H2O <=> 1D-myo-Inositol 1,3,4-trisphosphate + Orthophosphate (R03430, EC 3.1.3.56). Catalysed by inositol polyphosphate 5-phosphatase INPP5A: 5PtaseI (114875121); inositol polyphosphate 5-phosphatase INPP5J/K: 114871321.
2. 1D-myo-Inositol 1,3,4-trisphosphate <=> D-myo-Inositol 3,4-bisphosphate. 1D-myo-Inositol 1,3,4-trisphosphate + H2O <=> D-myo-Inositol 3,4-bisphosphate + Orthophosphate (R03427, EC 3.1.3.57). Catalysed by inositol polyphosphate 1-phosphatase: Ipp (114873942).
3. D-myo-Inositol 3,4-bisphosphate <=> 1D-myo-Inositol 3-phosphate. D-myo-Inositol 3,4-bisphosphate + H2O <=> 1D-myo-Inositol 3-phosphate + Orthophosphate (R04372, EC 3.1.3.66). Catalysed by inositol polyphosphate-4-phosphatase: 114882680.
4. 1D-myo-Inositol 3-phosphate <=> myo-Inositol. 1D-myo-Inositol 3-phosphate + H2O <=> myo-Inositol + Orthophosphate (R01187, EC 3.1.3.25). Catalysed by myo-inositol-1(or 4)-monophosphatase: 114876402, 114876403, 114876404, 114876405, 114878070.

## Reaction sequence 33
1. [Protein]-L-serine <=> (Xyl)1 (Ser)1. UDP-D-xylose + [Protein]-L-serine <=> UDP + G00154 (R05925, EC 2.4.2.26). Catalysed by protein xylosyltransferase: oxt (114875538).
2. (Xyl)1 (Ser)1 <=> (Gal)1 (Xyl)1 (Ser)1. UDP-D-galactose + G00154 <=> UDP + G00155 (R05926, EC 2.4.1.133). Catalysed by xylosylprotein 4-beta-galactosyltransferase: beta4GalT7 (114875322).
3. (Gal)1 (Xyl)1 (Ser)1 <=> (Gal)2 (Xyl)1 (Ser)1. UDP-D-galactose + G00155 <=> UDP + G00156 (R05927, EC 2.4.1.134). Catalysed by galactosylxylosylprotein 3-beta-galactosyltransferase: beta3GalTII (114880076).
4. (Gal)2 (Xyl)1 (Ser)1 <=> (Gal)2 (GlcA)1 (Xyl)1 (Ser)1. UDP-D-glucuronate + G00156 <=> UDP + G00157 (R05928, EC 2.4.1.135). Catalysed by galactosylgalactosylxylosylprotein 3-beta-glucuronosyltransferase 3: GlcAT-I (114878273).

## Reaction sequence 34
1. Glycine + Lipoylprotein <=> [Protein]-S8-aminomethyldihydrolipoyllysine + CO2 (R03425, EC 1.4.4.2). Catalysed by glycine cleavage system P protein (glycine dehydrogenase): 114879142.
2. [Protein]-S8-aminomethyldihydrolipoyllysine + Tetrahydrofolate <=> Dihydrolipoylprotein + 5,10-Methylenetetrahydrofolate + Ammonia (R04125, EC 2.1.2.10). Catalysed by glycine cleavage system T protein (aminomethyltransferase): 114880011.
3. Dihydrolipoylprotein <=> Lipoylprotein. Dihydrolipoylprotein + NAD+ <=> Lipoylprotein + NADH + H+ (R03815, EC 1.8.1.4). Catalysed by dihydrolipoyl dehydrogenase: 114879695.
4. From the substrate of step 2: Glycine + Tetrahydrofolate <=> Ammonia + 5,10-Methylenetetrahydrofolate. Glycine + Tetrahydrofolate + NAD+ <=> 5,10-Methylenetetrahydrofolate + Ammonia + CO2 + NADH + H+ (R01221, EC 1.4.1.27). Catalysed by glycine cleavage system P protein (glycine dehydrogenase): 114879142; dihydrolipoyl dehydrogenase: 114879695; glycine cleavage system T protein (aminomethyltransferase): 114880011; glycine cleavage system H protein: ppl (114878653).

## Reaction sequence 35
1. D-Galactose <=> alpha-D-Galactose (R10619, EC 5.1.3.3). Catalysed by aldose 1-epimerase: 114872399, 114878821, 114879850.
2. alpha-D-Galactose <=> alpha-D-Galactose 1-phosphate. ATP + alpha-D-Galactose <=> ADP + alpha-D-Galactose 1-phosphate (R01092, EC 2.7.1.6). Catalysed by galactokinase: 114870980, 114883199.
3. alpha-D-Galactose 1-phosphate + UDP-glucose <=> UDP-alpha-D-galactose + D-Glucose 1-phosphate. UDP-glucose + alpha-D-Galactose 1-phosphate <=> D-Glucose 1-phosphate + UDP-alpha-D-galactose (R00955, EC 2.7.7.12). Catalysed by UDPglucose--hexose-1-phosphate uridylyltransferase: Galt (114873604).
4. UDP-alpha-D-galactose <=> UDP-glucose. UDP-glucose <=> UDP-alpha-D-galactose (R00291, EC 5.1.3.2). Catalysed by UDP-glucose 4-epimerase: 114874559, Gale (114876059).

## Reaction sequence 36
1. Acetyl-CoA <=> Malonyl-CoA. ATP + Acetyl-CoA + HCO3- <=> ADP + Orthophosphate + Malonyl-CoA (R00742, EC 6.4.1.2). Catalysed by acetyl-CoA carboxylase / biotin carboxylase 1: ACC (114874812).
2. Malonyl-CoA <=> Malonyl-[acyl-carrier protein]. Malonyl-CoA + Acyl-carrier protein <=> CoA + Malonyl-[acyl-carrier protein] (R01626, EC 2.3.1.39, 2.3.1.85). Catalysed by [acyl-carrier-protein] S-malonyltransferase: beg (114875249); fatty acid synthase, animal type: FASN1, FASN3.
3. From the substrate of step 1: Acetyl-CoA <=> Acetyl-[acyl-carrier protein]. Acetyl-CoA + Acyl-carrier protein <=> CoA + Acetyl-[acyl-carrier protein] (R01624, EC 2.3.1.85). Catalysed by fatty acid synthase, animal type: FASN1, FASN3.
4. Acetyl-[acyl-carrier protein] + Malonyl-[acyl-carrier protein] <=> Acetoacetyl-[acp]. Reaction R04355 (FASN1, FASN3, 114880187), as in step 1 of reaction sequence 1.

## Reaction sequence 37
1. sn-Glycerol 3-phosphate <=> 1-Acyl-sn-glycerol 3-phosphate. sn-Glycerol 3-phosphate + Acyl-CoA <=> 1-Acyl-sn-glycerol 3-phosphate + CoA (R00851, EC 2.3.1.15). Catalysed by glycerol-3-phosphate O-acyltransferase 1/2: mino (114877472); glycerol-3-phosphate O-acyltransferase 3/4: Gpat4 (114883143).
2. 1-Acyl-sn-glycerol 3-phosphate <=> Phosphatidate. Phosphatidate + CoA <=> 1-Acyl-sn-glycerol 3-phosphate + Acyl-CoA (R02241, EC 2.3.1.51). Catalysed by lysophosphatidate acyltransferase: Agpat1 (114871317); lysocardiolipin and lysophospholipid acyltransferase: 114874642; lysophospholipid acyltransferase 1/2: oys (114880628), 114880741; lysophosphatidic acid acyltransferase / lysophosphatidylinositol acyltransferase: 114875703.
3. Phosphatidate <=> 1,2-Diacyl-sn-glycerol. Phosphatidate + H2O <=> 1,2-Diacyl-sn-glycerol + Orthophosphate (R02239, EC 3.1.3.4). Catalysed by phospholipid phosphatase: wun (114875153), 114875267; phosphatidate phosphatase LPIN: Lpin (114874513).
4. 1,2-Diacyl-sn-glycerol <=> Triacylglycerol. Triacylglycerol + CoA <=> 1,2-Diacyl-sn-glycerol + Acyl-CoA (R02251, EC 2.3.1.20). Catalysed by diacylglycerol O-acyltransferase 1: mdy (114876455), 114876458.

## Reaction sequence 38
1. D-Fructose 6-phosphate <=> D-Glucosamine 6-phosphate. L-Glutamine + D-Fructose 6-phosphate <=> L-Glutamate + D-Glucosamine 6-phosphate (R00768, EC 2.6.1.16). Catalysed by glutamine---fructose-6-phosphate transaminase (isomerizing): 114880949.
2. D-Glucosamine 6-phosphate <=> N-Acetyl-D-glucosamine 6-phosphate. Acetyl-CoA + D-Glucosamine 6-phosphate <=> CoA + N-Acetyl-D-glucosamine 6-phosphate (R02058, EC 2.3.1.4). Catalysed by glucosamine-phosphate N-acetyltransferase: Gnpnat (114872915).
3. N-Acetyl-D-glucosamine 6-phosphate <=> N-Acetyl-alpha-D-glucosamine 1-phosphate (R08193, EC 5.4.2.3). Catalysed by phosphoacetylglucosamine mutase: 114875263.
4. N-Acetyl-alpha-D-glucosamine 1-phosphate <=> UDP-N-acetyl-alpha-D-glucosamine. UTP + N-Acetyl-alpha-D-glucosamine 1-phosphate <=> Diphosphate + UDP-N-acetyl-alpha-D-glucosamine (R00416, EC 2.7.7.23). Catalysed by UDP-N-acetylglucosamine/UDP-N-acetylgalactosamine diphosphorylase: mmy (114879197).

## Reaction sequence 39
1. L-Ornithine <=> L-Glutamate 5-semialdehyde. L-Ornithine + 2-Oxoglutarate <=> L-Glutamate 5-semialdehyde + L-Glutamate (R00667, EC 2.6.1.13). Catalysed by ornithine--oxo-acid transaminase: Oat (114875113), 114875115.
2. L-Glutamate 5-semialdehyde <=> (S)-1-Pyrroline-5-carboxylate. L-Glutamate 5-semialdehyde <=> (S)-1-Pyrroline-5-carboxylate + H2O (R03314). Non-enzymatic.
3. (S)-1-Pyrroline-5-carboxylate <=> L-Proline. L-Proline + NAD+ <=> (S)-1-Pyrroline-5-carboxylate + NADH + H+ (R01248, EC 1.5.1.2). Catalysed by pyrroline-5-carboxylate reductase: P5cr-2 (114875831), P5cr (114877434). Alternatively: L-Proline + NADP+ <=> (S)-1-Pyrroline-5-carboxylate + NADPH + H+ (R01251, EC 1.5.1.2). Catalysed by pyrroline-5-carboxylate reductase: P5cr-2, P5cr.
4. L-Proline <=> (S)-1-Pyrroline-5-carboxylate. L-Proline + Quinone <=> (S)-1-Pyrroline-5-carboxylate + Hydroquinone (R01253, EC 1.5.5.2). Catalysed by proline dehydrogenase: slgA (114873290).

## Reaction sequence 40
1. C22970 <=> C22971. C22970 + H2O <=> C22971 + Hexadecanoic acid (R13398, EC 3.-.-.-). Catalysed by GPI inositol-deacylase: PGAP1 (114878935).
2. C22971 <=> C22963. C22971 + H2O <=> C22963 + Ethanolamine phosphate (R13399, EC 3.1.-.-). Catalysed by ethanolamine phosphate phosphodiesterase: PGAP5 (114873446), Mppe (114877124).
3. C22963 <=> C22964. C22963 + H2O <=> C22964 + Unsaturated fatty acid (R13394, EC 3.1.1.-). Catalysed by post-GPI attachment to proteins factor 3: 114883035, PGAP3 (114883048).
4. C22964 <=> C22965. C22964 + Stearoyl-CoA <=> C22965 + CoA (R13396, EC 2.3.1.-). Catalysed by post-GPI attachment to proteins factor 2: 114872681, 114877959.

## Reaction sequence 41
1. 3-Phospho-D-glycerate <=> 3-Phosphonooxypyruvate. 3-Phospho-D-glycerate + NAD+ <=> 3-Phosphonooxypyruvate + NADH + H+ (R01513, EC 1.1.1.95). Catalysed by D-3-phosphoglycerate dehydrogenase / 2-oxoglutarate reductase: 114879149.
2. 3-Phosphonooxypyruvate <=> O-Phospho-L-serine. O-Phospho-L-serine + 2-Oxoglutarate <=> 3-Phosphonooxypyruvate + L-Glutamate (R04173, EC 2.6.1.52). Catalysed by phosphoserine aminotransferase: 114872010, 114872013.
3. O-Phospho-L-serine <=> L-Serine. O-Phospho-L-serine + H2O <=> L-Serine + Orthophosphate (R00582, EC 3.1.3.3). Catalysed by phosphoserine phosphatase: aay (114882715).

## Reaction sequence 42
1. L-Glutamate <=> 4-Aminobutanoate. L-Glutamate <=> 4-Aminobutanoate + CO2 (R00261, EC 4.1.1.15). Catalysed by glutamate decarboxylase: Gad1 (114878968).
2. 4-Aminobutanoate <=> Succinate semialdehyde. 4-Aminobutanoate + 2-Oxoglutarate <=> Succinate semialdehyde + L-Glutamate (R01648, EC 2.6.1.19). Catalysed by 4-aminobutyrate aminotransferase / (S)-3-amino-2-methylpropionate transaminase: 114874975, Gabat (114881108).
3. Succinate semialdehyde <=> Succinate. Succinate semialdehyde + NAD+ + H2O <=> Succinate + NADH + H+ (R00713, EC 1.2.1.24). Catalysed by succinate-semialdehyde dehydrogenase: Ssadh (114874640).

## Reaction sequence 43
1. Dimethylallyl diphosphate + Isopentenyl diphosphate <=> Geranyl diphosphate. Dimethylallyl diphosphate + Isopentenyl diphosphate <=> Diphosphate + Geranyl diphosphate (R01658, EC 2.5.1.1). Catalysed by farnesyl diphosphate synthase: 114877863, 114881558; geranylgeranyl diphosphate synthase, type III: qm (114878586).
2. Geranyl diphosphate + Isopentenyl diphosphate <=> trans,trans-Farnesyl diphosphate. Geranyl diphosphate + Isopentenyl diphosphate <=> Diphosphate + trans,trans-Farnesyl diphosphate (R02003, EC 2.5.1.10). Catalysed by farnesyl diphosphate synthase: 114877863, 114881558; geranylgeranyl diphosphate synthase, type III: qm.
3. trans,trans-Farnesyl diphosphate + Isopentenyl diphosphate <=> Geranylgeranyl diphosphate. trans,trans-Farnesyl diphosphate + Isopentenyl diphosphate <=> Diphosphate + Geranylgeranyl diphosphate (R02061, EC 2.5.1.29). Catalysed by geranylgeranyl diphosphate synthase, type III: qm.

## Reaction sequence 44
1. 1D-myo-Inositol 1,3,4-trisphosphate <=> 1D-myo-Inositol 1,3,4,6-tetrakisphosphate. ATP + 1D-myo-Inositol 1,3,4-trisphosphate <=> ADP + 1D-myo-Inositol 1,3,4,6-tetrakisphosphate (R03429, EC 2.7.1.159). Catalysed by inositol-1,3,4-trisphosphate 5/6-kinase / inositol-tetrakisphosphate 1-kinase: 114880042.
2. 1D-myo-Inositol 1,3,4,6-tetrakisphosphate <=> 1D-myo-Inositol 1,3,4,5,6-pentakisphosphate. ATP + 1D-myo-Inositol 1,3,4,6-tetrakisphosphate <=> ADP + 1D-myo-Inositol 1,3,4,5,6-pentakisphosphate (R03478, EC 2.7.1.140). Catalysed by inositol-polyphosphate multikinase: Ipk2 (114875638).
3. 1D-myo-Inositol 1,3,4,5,6-pentakisphosphate <=> Phytic acid. Phytic acid + ADP <=> 1D-myo-Inositol 1,3,4,5,6-pentakisphosphate + ATP (R05202, EC 2.7.1.158). Catalysed by inositol-pentakisphosphate 2-kinase: Ipk1 (114875021).

## Reaction sequence 45
1. (Gal)2 (GlcA)1 (Xyl)1 (Ser)1 <=> (Gal)2 (GlcA)1 (GlcNAc)1 (Xyl)1 (Ser)1. UDP-N-acetyl-D-glucosamine + G00157 <=> UDP + G00162 (R05930, EC 2.4.1.223). Catalysed by alpha-1,4-N-acetylglucosaminyltransferase EXTL3: 114871977.
2. (Gal)2 (GlcA)1 (GlcNAc)1 (Xyl)1 (Ser)1 <=> (Gal)2 (GlcA)2 (GlcNAc)1 (Xyl)1 (Ser)1. UDP-D-glucuronate + G00162 <=> UDP + G00163 (R05935, EC 2.4.1.225). Catalysed by glucuronyl/N-acetylglucosaminyl transferase EXT1: ttv (114871565), 114871663; glucuronyl/N-acetylglucosaminyl transferase EXT2: sotv (114880970).
3. (Gal)2 (GlcA)2 (GlcNAc)1 (Xyl)1 (Ser)1 <=> (Gal)2 (GlcA)2 (GlcNAc)2 (Xyl)1 (Ser)1. UDP-N-acetyl-D-glucosamine + G00163 <=> UDP + G00164 (R05936, EC 2.4.1.224). Catalysed by alpha-1,4-N-acetylglucosaminyltransferase EXTL3: 114871977.

## Reaction sequence 46
1. L-Glutamate <=> L-Glutamyl 5-phosphate. ATP + L-Glutamate <=> ADP + L-Glutamyl 5-phosphate (R00239, EC 2.7.2.11). Catalysed by delta-1-pyrroline-5-carboxylate synthetase: P5CS (114880158).
2. L-Glutamyl 5-phosphate <=> L-Glutamate 5-semialdehyde. L-Glutamate 5-semialdehyde + Orthophosphate + NADP+ <=> L-Glutamyl 5-phosphate + NADPH + H+ (R03313, EC 1.2.1.41). Catalysed by delta-1-pyrroline-5-carboxylate synthetase: P5CS.
3. L-Glutamate 5-semialdehyde <=> (S)-1-Pyrroline-5-carboxylate. L-Glutamate 5-semialdehyde <=> (S)-1-Pyrroline-5-carboxylate + H2O (R03314). Non-enzymatic.
4. (S)-1-Pyrroline-5-carboxylate <=> L-Proline. Reaction R01251 (P5cr-2, P5cr), as in step 3 of reaction sequence 39.

## Reaction sequence 47
1. Triacylglycerol <=> 1,2-Diacyl-sn-glycerol. Triacylglycerol + H2O <=> 1,2-Diacyl-sn-glycerol + Fatty acid (R02250, EC 3.1.1.3). Catalysed by pancreatic triacylglycerol lipase: 114871528, 114871529, 114880469, 114882823; patatin-like phospholipase domain-containing protein 2: bmm (114878435).
2. 1,2-Diacyl-sn-glycerol <=> 1-Acylglycerol. 1,2-Diacyl-sn-glycerol + H2O <=> 1-Acylglycerol + Fatty acid (R02687, EC 3.1.1.3). Catalysed by pancreatic triacylglycerol lipase: 114871528, 114871529, 114880469, 114882823; patatin-like phospholipase domain-containing protein 2: bmm.
3. 1-Acylglycerol <=> Glycerol. 1-Acylglycerol + H2O <=> Glycerol + Fatty acid (R01351, EC 3.1.1.23). Catalysed by abhydrolase domain-containing protein 16A: 114882650.

## Reaction sequence 48
1. alpha-D-Glucose <=> alpha-D-Glucose 6-phosphate. Reaction R01786 (Hex-A), as in step 1 of reaction sequence 7.
2. alpha-D-Glucose 6-phosphate <=> D-Glucose 1-phosphate. D-Glucose 1-phosphate <=> alpha-D-Glucose 6-phosphate (R00959, EC 5.4.2.2). Catalysed by phosphoglucomutase: Pgm1 (114873118); phosphoglucomutase / phosphopentomutase: Pgm2a (114878777).
3. D-Glucose 1-phosphate <=> UDP-glucose. UTP + D-Glucose 1-phosphate <=> Diphosphate + UDP-glucose (R00289, EC 2.7.7.9). Catalysed by UTP--glucose-1-phosphate uridylyltransferase: UGP (114872242).

## Reaction sequence 49
1. Choline <=> Choline phosphate. ATP + Choline <=> ADP + Choline phosphate (R01021, EC 2.7.1.32). Catalysed by choline/ethanolamine kinase: 114879852.
2. Choline phosphate <=> CDP-choline. CTP + Choline phosphate <=> Diphosphate + CDP-choline (R01890, EC 2.7.7.15). Catalysed by choline-phosphate cytidylyltransferase: 114882828.
3. CDP-choline <=> Phosphatidylcholine. CDP-choline + 1,2-Diacyl-sn-glycerol <=> CMP + Phosphatidylcholine (R01321, EC 2.7.8.2). Catalysed by choline/ethanolamine phosphotransferase: bbc (114873119).

## Reaction sequence 50
1. Ethanolamine <=> Ethanolamine phosphate. ATP + Ethanolamine <=> ADP + Ethanolamine phosphate (R01468, EC 2.7.1.82). Catalysed by ethanolamine kinase: eas (114874717); choline/ethanolamine kinase: 114879852.
2. Ethanolamine phosphate <=> CDP-ethanolamine. CTP + Ethanolamine phosphate <=> Diphosphate + CDP-ethanolamine (R02038, EC 2.7.7.14). Catalysed by ethanolamine-phosphate cytidylyltransferase: Pect (114871260).
3. CDP-ethanolamine <=> Phosphatidylethanolamine. CDP-ethanolamine + 1,2-Diacyl-sn-glycerol <=> CMP + Phosphatidylethanolamine (R02057, EC 2.7.8.1). Catalysed by ethanolaminephosphotransferase: 114879748; choline/ethanolamine phosphotransferase: bbc.

## Reaction sequence 51
1. 2,22,25-Trideoxyecdysone <=> 2,22-Dideoxyecdysone (R08133, EC 1.14.-.-). Catalysed by ecdysteroid 25-hydroxylase: phtm (114880503).
2. 2,22-Dideoxyecdysone <=> 2-Deoxyecdysone. 2,22-Dideoxyecdysone + Oxygen + 2 Reduced adrenal ferredoxin + 2 H+ <=> 2-Deoxyecdysone + 2 Oxidized adrenal ferredoxin + H2O (R08134, EC 1.14.15.44). Catalysed by 3-dehydro-2,22-dideoxyecdysone 22-hydroxylase: dib (114874541).
3. 2-Deoxyecdysone <=> Ecdysone (R08135, EC 1.14.-.-). Catalysed by ecdysteroid 2-hydroxylase: sad (114880627).
4. Ecdysone <=> 20-Hydroxyecdysone. Ecdysone + Reduced acceptor + Oxygen <=> 20-Hydroxyecdysone + Acceptor + H2O (R02374, EC 1.14.99.22). Catalysed by ecdysone 20-monooxygenase: shd (114878757).

## Reaction sequence 52
1. D-Mannose <=> D-Mannose 6-phosphate. ATP + D-Mannose <=> ADP + D-Mannose 6-phosphate (R01326, EC 2.7.1.1). Catalysed by hexokinase: Hex-A.
2. D-Mannose 6-phosphate <=> D-Mannose 1-phosphate (R01818, EC 5.4.2.8). Catalysed by phosphomannomutase: Pmm2 (114875236).
3. D-Mannose 1-phosphate <=> GDP-mannose. GTP + D-Mannose 1-phosphate <=> Diphosphate + GDP-mannose (R00885, EC 2.7.7.13). Catalysed by mannose-1-phosphate guanylyltransferase: Gmppa (114873466), Gmppb (114879198).

## Reaction sequence 53
1. L-Arginine <=> L-Ornithine. L-Arginine + H2O <=> L-Ornithine + Urea (R00551, EC 3.5.3.1). Catalysed by arginase: arg (114877315).
2. L-Ornithine <=> Putrescine. L-Ornithine <=> Putrescine + CO2 (R00670, EC 4.1.1.17). Catalysed by ornithine decarboxylase: 114873067, 114877511.

## Reaction sequence 54
1. L-Glutamate <=> gamma-L-Glutamyl-L-cysteine. ATP + L-Glutamate + L-Cysteine <=> ADP + Orthophosphate + gamma-L-Glutamyl-L-cysteine (R00894, EC 6.3.2.2). Catalysed by glutamate---cysteine ligase catalytic subunit: Gclc (114874926); glutamate---cysteine ligase regulatory subunit: Gclm (114877513).
2. gamma-L-Glutamyl-L-cysteine <=> Glutathione. ATP + gamma-L-Glutamyl-L-cysteine + Glycine <=> ADP + Orthophosphate + Glutathione (R00497, EC 6.3.2.3). Catalysed by glutathione synthase: 114873163, 114879411.

## Reaction sequence 55
1. Sphingosine <=> Sphingosine 1-phosphate. Sphingosine + ATP <=> Sphingosine 1-phosphate + ADP (R01926, EC 2.7.1.91). Catalysed by sphingosine kinase: Sk2 (114883237).
2. Sphingosine 1-phosphate <=> Ethanolamine phosphate. Sphingosine 1-phosphate <=> Ethanolamine phosphate + Hexadecenal (R06516, EC 4.1.2.27). Catalysed by sphinganine-1-phosphate aldolase: Sply (114883110).

## Reaction sequence 56
1. Starch <=> D-Glucose 1-phosphate. Starch + Orthophosphate <=> Amylose + D-Glucose 1-phosphate (R02111, EC 2.4.1.1). Catalysed by glycogen phosphorylase: Glyp (114876979); glycogen debranching enzyme: 114874841.
2. D-Glucose 1-phosphate <=> D-Glucose 6-phosphate (R08639, EC 5.4.2.2). Catalysed by phosphoglucomutase: Pgm1.

## Reaction sequence 57
1. GDP-mannose <=> GDP-4-dehydro-6-deoxy-D-mannose. GDP-mannose <=> GDP-4-dehydro-6-deoxy-D-mannose + H2O (R00888, EC 4.2.1.47). Catalysed by GDPmannose 4,6-dehydratase: Gmd (114882654).
2. GDP-4-dehydro-6-deoxy-D-mannose <=> GDP-L-fucose. GDP-L-fucose + NADP+ <=> GDP-4-dehydro-6-deoxy-D-mannose + NADPH + H+ (R05692, EC 1.1.1.271). Catalysed by GDP-L-fucose synthase: Gmer (114871430).

## Reaction sequence 58
1. L-Lysine <=> N6-(L-1,3-Dicarboxypropyl)-L-lysine. N6-(L-1,3-Dicarboxypropyl)-L-lysine + NADP+ + H2O <=> L-Lysine + 2-Oxoglutarate + NADPH + H+ (R00716, EC 1.5.1.8). Catalysed by alpha-aminoadipic semialdehyde synthase: LKRSDH (114872249).
2. N6-(L-1,3-Dicarboxypropyl)-L-lysine <=> L-2-Aminoadipate 6-semialdehyde. N6-(L-1,3-Dicarboxypropyl)-L-lysine + NAD+ + H2O <=> L-Glutamate + L-2-Aminoadipate 6-semialdehyde + NADH + H+ (R02313, EC 1.5.1.9). Catalysed by alpha-aminoadipic semialdehyde synthase: LKRSDH.
3. L-2-Aminoadipate 6-semialdehyde <=> L-2-Aminoadipate. L-2-Aminoadipate 6-semialdehyde + NAD+ + H2O <=> L-2-Aminoadipate + NADH + H+ (R03102, EC 1.2.1.31). Catalysed by aldehyde dehydrogenase family 7 member A1: Aldh7A1 (114876201). Alternatively: L-2-Aminoadipate 6-semialdehyde + NADP+ + H2O <=> L-2-Aminoadipate + NADPH + H+ (R03103, EC 1.2.1.31). Catalysed by aldehyde dehydrogenase family 7 member A1: Aldh7A1.
4. L-2-Aminoadipate <=> 2-Oxoadipate. L-2-Aminoadipate + 2-Oxoglutarate <=> 2-Oxoadipate + L-Glutamate (R01939, EC 2.6.1.39). Catalysed by kynurenine/2-aminoadipate aminotransferase: 114873555, 114876007.
5. 2-Oxoadipate + Enzyme N6-(lipoyl)lysine => [Dihydrolipoyllysine-residue succinyltransferase] S-glutaryldihydrolipoyllysine. 2-Oxoadipate + Enzyme N6-(lipoyl)lysine <=> [Dihydrolipoyllysine-residue succinyltransferase] S-glutaryldihydrolipoyllysine + CO2 (R01940, EC 1.2.4.-). Catalysed by 2-oxoadipate dehydrogenase E1 component: 114880363. Alternatively: 2-Oxoadipate + Thiamin diphosphate <=> 4-Carboxy-1-hydroxybutyryl-ThPP + CO2 (R13166, EC 1.2.4.-). Catalysed by 2-oxoadipate dehydrogenase E1 component: 114880363. Then: 4-Carboxy-1-hydroxybutyryl-ThPP + Enzyme N6-(lipoyl)lysine <=> [Dihydrolipoyllysine-residue succinyltransferase] S-glutaryldihydrolipoyllysine + Thiamin diphosphate (R13167, EC 1.2.4.-). Catalysed by 2-oxoadipate dehydrogenase E1 component: 114880363.

The pathway described above: Metabolic pathways - Osmia bicornis bicornis (red mason bee)
KEGG pathway obb01100
